Reactions with no subsystem in Homo sapiens (part 95 of 100)
Subsystem of ecHuman-GEM-integrated (HanhanXioyoge/ECOMAP), a genome-scale metabolic model of Homo sapiens. It holds 24260 reactions and 1890 genes.

- 6-trans-LTB4 + NADP+ -> 5-oxo-6-trans-LTB4 + H+ + NADPH in the peroxisome. (reversible) (EC 1.1.1.184), encoded by DHRS4.
- 5-oxo-6-trans-LTB4 + H+ + NADPH -> 6-trans-LTB4 + NADP+ in the peroxisome. MAR01148_EXP_2 (EC 1.1.1.184), encoded by CBR1.
- 6-trans-LTB4 + NADP+ -> 5-oxo-6-trans-LTB4 + H+ + NADPH in the peroxisome. (reversible) (EC 1.1.1.184), encoded by CBR1.
- 5-oxo-6-trans-LTB4 + H+ + NADPH -> 6-trans-LTB4 + NADP+ in the peroxisome. MAR01148_EXP_3 (EC 1.1.1.184), encoded by CBR3.
- 6-trans-LTB4 + NADP+ -> 5-oxo-6-trans-LTB4 + H+ + NADPH in the peroxisome. (reversible) (EC 1.1.1.184), encoded by CBR3.
- 5-oxo-6-trans-LTB4 + H+ + NADPH -> 6,7-dihydro-5-oxo-LTB4 + NADP+ in the peroxisome. MAR01152_EXP_1, encoded by CYP3A43.
- 6,7-dihydro-5-oxo-LTB4 + NADP+ -> 5-oxo-6-trans-LTB4 + H+ + NADPH in the peroxisome. (reversible), encoded by CYP3A43.
- 5-oxo-6-trans-LTB4 + H+ + NADPH -> 6,7-dihydro-5-oxo-LTB4 + NADP+ in the peroxisome. MAR01152_EXP_10, encoded by CYP2C8.
- 6,7-dihydro-5-oxo-LTB4 + NADP+ -> 5-oxo-6-trans-LTB4 + H+ + NADPH in the peroxisome. (reversible), encoded by CYP2C8.
- 5-oxo-6-trans-LTB4 + H+ + NADPH -> 6,7-dihydro-5-oxo-LTB4 + NADP+ in the peroxisome. MAR01152_EXP_11, encoded by CYP1A1.
- 6,7-dihydro-5-oxo-LTB4 + NADP+ -> 5-oxo-6-trans-LTB4 + H+ + NADPH in the peroxisome. (reversible), encoded by CYP1A1.
- 5-oxo-6-trans-LTB4 + H+ + NADPH -> 6,7-dihydro-5-oxo-LTB4 + NADP+ in the peroxisome. MAR01152_EXP_12, encoded by CYP1A2.
- 6,7-dihydro-5-oxo-LTB4 + NADP+ -> 5-oxo-6-trans-LTB4 + H+ + NADPH in the peroxisome. (reversible), encoded by CYP1A2.
- 5-oxo-6-trans-LTB4 + H+ + NADPH -> 6,7-dihydro-5-oxo-LTB4 + NADP+ in the peroxisome. MAR01152_EXP_13, encoded by CYP4B1.
- 6,7-dihydro-5-oxo-LTB4 + NADP+ -> 5-oxo-6-trans-LTB4 + H+ + NADPH in the peroxisome. (reversible), encoded by CYP4B1.
- 5-oxo-6-trans-LTB4 + H+ + NADPH -> 6,7-dihydro-5-oxo-LTB4 + NADP+ in the peroxisome. MAR01152_EXP_14, encoded by CYP2U1.
- 6,7-dihydro-5-oxo-LTB4 + NADP+ -> 5-oxo-6-trans-LTB4 + H+ + NADPH in the peroxisome. (reversible), encoded by CYP2U1.
- 5-oxo-6-trans-LTB4 + H+ + NADPH -> 6,7-dihydro-5-oxo-LTB4 + NADP+ in the peroxisome. MAR01152_EXP_15, encoded by CYP3A4.
- 6,7-dihydro-5-oxo-LTB4 + NADP+ -> 5-oxo-6-trans-LTB4 + H+ + NADPH in the peroxisome. (reversible), encoded by CYP3A4.
- 5-oxo-6-trans-LTB4 + H+ + NADPH -> 6,7-dihydro-5-oxo-LTB4 + NADP+ in the peroxisome. MAR01152_EXP_16, encoded by CYP3A7.
- 6,7-dihydro-5-oxo-LTB4 + NADP+ -> 5-oxo-6-trans-LTB4 + H+ + NADPH in the peroxisome. (reversible), encoded by CYP3A7.
- 5-oxo-6-trans-LTB4 + H+ + NADPH -> 6,7-dihydro-5-oxo-LTB4 + NADP+ in the peroxisome. MAR01152_EXP_17, encoded by CYP2S1.
- 6,7-dihydro-5-oxo-LTB4 + NADP+ -> 5-oxo-6-trans-LTB4 + H+ + NADPH in the peroxisome. (reversible), encoded by CYP2S1.
- 5-oxo-6-trans-LTB4 + H+ + NADPH -> 6,7-dihydro-5-oxo-LTB4 + NADP+ in the peroxisome. MAR01152_EXP_18, encoded by CYP4F11.
- 6,7-dihydro-5-oxo-LTB4 + NADP+ -> 5-oxo-6-trans-LTB4 + H+ + NADPH in the peroxisome. (reversible), encoded by CYP4F11.
- 5-oxo-6-trans-LTB4 + H+ + NADPH -> 6,7-dihydro-5-oxo-LTB4 + NADP+ in the peroxisome. MAR01152_EXP_19, encoded by CYP4Z1.
- 6,7-dihydro-5-oxo-LTB4 + NADP+ -> 5-oxo-6-trans-LTB4 + H+ + NADPH in the peroxisome. (reversible), encoded by CYP4Z1.
- 5-oxo-6-trans-LTB4 + H+ + NADPH -> 6,7-dihydro-5-oxo-LTB4 + NADP+ in the peroxisome. MAR01152_EXP_2, encoded by CYP2D6.
- 6,7-dihydro-5-oxo-LTB4 + NADP+ -> 5-oxo-6-trans-LTB4 + H+ + NADPH in the peroxisome. (reversible), encoded by CYP2D6.
- 5-oxo-6-trans-LTB4 + H+ + NADPH -> 6,7-dihydro-5-oxo-LTB4 + NADP+ in the peroxisome. MAR01152_EXP_20, encoded by CYP4F12.
- 6,7-dihydro-5-oxo-LTB4 + NADP+ -> 5-oxo-6-trans-LTB4 + H+ + NADPH in the peroxisome. (reversible), encoded by CYP4F12.
- 5-oxo-6-trans-LTB4 + H+ + NADPH -> 6,7-dihydro-5-oxo-LTB4 + NADP+ in the peroxisome. MAR01152_EXP_21, encoded by CYP4X1.
- 6,7-dihydro-5-oxo-LTB4 + NADP+ -> 5-oxo-6-trans-LTB4 + H+ + NADPH in the peroxisome. (reversible), encoded by CYP4X1.
- 5-oxo-6-trans-LTB4 + H+ + NADPH -> 6,7-dihydro-5-oxo-LTB4 + NADP+ in the peroxisome. MAR01152_EXP_22, encoded by CYP4F8.
- 6,7-dihydro-5-oxo-LTB4 + NADP+ -> 5-oxo-6-trans-LTB4 + H+ + NADPH in the peroxisome. (reversible), encoded by CYP4F8.
- 5-oxo-6-trans-LTB4 + H+ + NADPH -> 6,7-dihydro-5-oxo-LTB4 + NADP+ in the peroxisome. MAR01152_EXP_23, encoded by CYP2B6.
- 6,7-dihydro-5-oxo-LTB4 + NADP+ -> 5-oxo-6-trans-LTB4 + H+ + NADPH in the peroxisome. (reversible), encoded by CYP2B6.
- 5-oxo-6-trans-LTB4 + H+ + NADPH -> 6,7-dihydro-5-oxo-LTB4 + NADP+ in the peroxisome. MAR01152_EXP_24, encoded by CYP2F1.
- 6,7-dihydro-5-oxo-LTB4 + NADP+ -> 5-oxo-6-trans-LTB4 + H+ + NADPH in the peroxisome. (reversible), encoded by CYP2F1.
- 5-oxo-6-trans-LTB4 + H+ + NADPH -> 6,7-dihydro-5-oxo-LTB4 + NADP+ in the peroxisome. MAR01152_EXP_25, encoded by CYP2A13.
- 6,7-dihydro-5-oxo-LTB4 + NADP+ -> 5-oxo-6-trans-LTB4 + H+ + NADPH in the peroxisome. (reversible), encoded by CYP2A13.
- 5-oxo-6-trans-LTB4 + H+ + NADPH -> 6,7-dihydro-5-oxo-LTB4 + NADP+ in the peroxisome. MAR01152_EXP_26, encoded by CYP2A7.
- 6,7-dihydro-5-oxo-LTB4 + NADP+ -> 5-oxo-6-trans-LTB4 + H+ + NADPH in the peroxisome. (reversible), encoded by CYP2A7.
- 5-oxo-6-trans-LTB4 + H+ + NADPH -> 6,7-dihydro-5-oxo-LTB4 + NADP+ in the peroxisome. MAR01152_EXP_27, encoded by CYP2A6.
- 6,7-dihydro-5-oxo-LTB4 + NADP+ -> 5-oxo-6-trans-LTB4 + H+ + NADPH in the peroxisome. (reversible), encoded by CYP2A6.
- 5-oxo-6-trans-LTB4 + H+ + NADPH -> 6,7-dihydro-5-oxo-LTB4 + NADP+ in the peroxisome. MAR01152_EXP_3, encoded by CYP3A5.
- 6,7-dihydro-5-oxo-LTB4 + NADP+ -> 5-oxo-6-trans-LTB4 + H+ + NADPH in the peroxisome. (reversible), encoded by CYP3A5.
- 5-oxo-6-trans-LTB4 + H+ + NADPH -> 6,7-dihydro-5-oxo-LTB4 + NADP+ in the peroxisome. MAR01152_EXP_4, encoded by CYP2C18.
- 6,7-dihydro-5-oxo-LTB4 + NADP+ -> 5-oxo-6-trans-LTB4 + H+ + NADPH in the peroxisome. (reversible), encoded by CYP2C18.
- 5-oxo-6-trans-LTB4 + H+ + NADPH -> 6,7-dihydro-5-oxo-LTB4 + NADP+ in the peroxisome. MAR01152_EXP_5, encoded by CYP2E1.
- 6,7-dihydro-5-oxo-LTB4 + NADP+ -> 5-oxo-6-trans-LTB4 + H+ + NADPH in the peroxisome. (reversible), encoded by CYP2E1.
- 5-oxo-6-trans-LTB4 + H+ + NADPH -> 6,7-dihydro-5-oxo-LTB4 + NADP+ in the peroxisome. MAR01152_EXP_6, encoded by CYP2J2.
- 6,7-dihydro-5-oxo-LTB4 + NADP+ -> 5-oxo-6-trans-LTB4 + H+ + NADPH in the peroxisome. (reversible), encoded by CYP2J2.
- 5-oxo-6-trans-LTB4 + H+ + NADPH -> 6,7-dihydro-5-oxo-LTB4 + NADP+ in the peroxisome. MAR01152_EXP_7, encoded by CYP19A1.
- 6,7-dihydro-5-oxo-LTB4 + NADP+ -> 5-oxo-6-trans-LTB4 + H+ + NADPH in the peroxisome. (reversible), encoded by CYP19A1.
- 5-oxo-6-trans-LTB4 + H+ + NADPH -> 6,7-dihydro-5-oxo-LTB4 + NADP+ in the peroxisome. MAR01152_EXP_8, encoded by CYP1B1.
- 6,7-dihydro-5-oxo-LTB4 + NADP+ -> 5-oxo-6-trans-LTB4 + H+ + NADPH in the peroxisome. (reversible), encoded by CYP1B1.
- 5-oxo-6-trans-LTB4 + H+ + NADPH -> 6,7-dihydro-5-oxo-LTB4 + NADP+ in the peroxisome. MAR01152_EXP_9, encoded by CYP2C9.
- 6,7-dihydro-5-oxo-LTB4 + NADP+ -> 5-oxo-6-trans-LTB4 + H+ + NADPH in the peroxisome. (reversible), encoded by CYP2C9.
- 6,7-dihydro-5-oxo-LTB4 + H+ + NADPH -> 6,7-dihydro-LTB4 + NADP+ in the peroxisome. MAR01156_EXP_1 (EC 1.14.14.1), encoded by CYP3A43.
- 6,7-dihydro-LTB4 + NADP+ -> 6,7-dihydro-5-oxo-LTB4 + H+ + NADPH in the peroxisome. (reversible) (EC 1.14.14.1), encoded by CYP3A43.
- 6,7-dihydro-5-oxo-LTB4 + H+ + NADPH -> 6,7-dihydro-LTB4 + NADP+ in the peroxisome. MAR01156_EXP_10 (EC 1.14.14.1), encoded by CYP2C8.
- 6,7-dihydro-LTB4 + NADP+ -> 6,7-dihydro-5-oxo-LTB4 + H+ + NADPH in the peroxisome. (reversible) (EC 1.14.14.1), encoded by CYP2C8.
- 6,7-dihydro-5-oxo-LTB4 + H+ + NADPH -> 6,7-dihydro-LTB4 + NADP+ in the peroxisome. MAR01156_EXP_11 (EC 1.14.14.1), encoded by CYP1A1.
- 6,7-dihydro-LTB4 + NADP+ -> 6,7-dihydro-5-oxo-LTB4 + H+ + NADPH in the peroxisome. (reversible) (EC 1.14.14.1), encoded by CYP1A1.
- 6,7-dihydro-5-oxo-LTB4 + H+ + NADPH -> 6,7-dihydro-LTB4 + NADP+ in the peroxisome. MAR01156_EXP_12 (EC 1.14.14.1), encoded by CYP1A2.
- 6,7-dihydro-LTB4 + NADP+ -> 6,7-dihydro-5-oxo-LTB4 + H+ + NADPH in the peroxisome. (reversible) (EC 1.14.14.1), encoded by CYP1A2.
- 6,7-dihydro-5-oxo-LTB4 + H+ + NADPH -> 6,7-dihydro-LTB4 + NADP+ in the peroxisome. MAR01156_EXP_13 (EC 1.14.14.1), encoded by CYP4B1.
- 6,7-dihydro-LTB4 + NADP+ -> 6,7-dihydro-5-oxo-LTB4 + H+ + NADPH in the peroxisome. (reversible) (EC 1.14.14.1), encoded by CYP4B1.
- 6,7-dihydro-5-oxo-LTB4 + H+ + NADPH -> 6,7-dihydro-LTB4 + NADP+ in the peroxisome. MAR01156_EXP_14 (EC 1.14.14.1), encoded by CYP2U1.
- 6,7-dihydro-LTB4 + NADP+ -> 6,7-dihydro-5-oxo-LTB4 + H+ + NADPH in the peroxisome. (reversible) (EC 1.14.14.1), encoded by CYP2U1.
- 6,7-dihydro-5-oxo-LTB4 + H+ + NADPH -> 6,7-dihydro-LTB4 + NADP+ in the peroxisome. MAR01156_EXP_15 (EC 1.14.14.1), encoded by CYP3A4.
- 6,7-dihydro-LTB4 + NADP+ -> 6,7-dihydro-5-oxo-LTB4 + H+ + NADPH in the peroxisome. (reversible) (EC 1.14.14.1), encoded by CYP3A4.
- 6,7-dihydro-5-oxo-LTB4 + H+ + NADPH -> 6,7-dihydro-LTB4 + NADP+ in the peroxisome. MAR01156_EXP_16 (EC 1.14.14.1), encoded by CYP3A7.
- 6,7-dihydro-LTB4 + NADP+ -> 6,7-dihydro-5-oxo-LTB4 + H+ + NADPH in the peroxisome. (reversible) (EC 1.14.14.1), encoded by CYP3A7.
- 6,7-dihydro-5-oxo-LTB4 + H+ + NADPH -> 6,7-dihydro-LTB4 + NADP+ in the peroxisome. MAR01156_EXP_17 (EC 1.14.14.1), encoded by CYP2C19.
- 6,7-dihydro-LTB4 + NADP+ -> 6,7-dihydro-5-oxo-LTB4 + H+ + NADPH in the peroxisome. (reversible) (EC 1.14.14.1), encoded by CYP2C19.
- 6,7-dihydro-5-oxo-LTB4 + H+ + NADPH -> 6,7-dihydro-LTB4 + NADP+ in the peroxisome. MAR01156_EXP_18 (EC 1.14.14.1), encoded by CYP2S1.
- 6,7-dihydro-LTB4 + NADP+ -> 6,7-dihydro-5-oxo-LTB4 + H+ + NADPH in the peroxisome. (reversible) (EC 1.14.14.1), encoded by CYP2S1.
- 6,7-dihydro-5-oxo-LTB4 + H+ + NADPH -> 6,7-dihydro-LTB4 + NADP+ in the peroxisome. MAR01156_EXP_19 (EC 1.14.14.1), encoded by CYP4F11.
- 6,7-dihydro-LTB4 + NADP+ -> 6,7-dihydro-5-oxo-LTB4 + H+ + NADPH in the peroxisome. (reversible) (EC 1.14.14.1), encoded by CYP4F11.
- 6,7-dihydro-5-oxo-LTB4 + H+ + NADPH -> 6,7-dihydro-LTB4 + NADP+ in the peroxisome. MAR01156_EXP_2 (EC 1.14.14.1), encoded by CYP2D6.
- 6,7-dihydro-LTB4 + NADP+ -> 6,7-dihydro-5-oxo-LTB4 + H+ + NADPH in the peroxisome. (reversible) (EC 1.14.14.1), encoded by CYP2D6.
- 6,7-dihydro-5-oxo-LTB4 + H+ + NADPH -> 6,7-dihydro-LTB4 + NADP+ in the peroxisome. MAR01156_EXP_20 (EC 1.14.14.1), encoded by CYP4Z1.
- 6,7-dihydro-LTB4 + NADP+ -> 6,7-dihydro-5-oxo-LTB4 + H+ + NADPH in the peroxisome. (reversible) (EC 1.14.14.1), encoded by CYP4Z1.
- 6,7-dihydro-5-oxo-LTB4 + H+ + NADPH -> 6,7-dihydro-LTB4 + NADP+ in the peroxisome. MAR01156_EXP_21 (EC 1.14.14.1), encoded by CYP4F12.
- 6,7-dihydro-LTB4 + NADP+ -> 6,7-dihydro-5-oxo-LTB4 + H+ + NADPH in the peroxisome. (reversible) (EC 1.14.14.1), encoded by CYP4F12.
- 6,7-dihydro-5-oxo-LTB4 + H+ + NADPH -> 6,7-dihydro-LTB4 + NADP+ in the peroxisome. MAR01156_EXP_22 (EC 1.14.14.1), encoded by CYP4X1.
- 6,7-dihydro-LTB4 + NADP+ -> 6,7-dihydro-5-oxo-LTB4 + H+ + NADPH in the peroxisome. (reversible) (EC 1.14.14.1), encoded by CYP4X1.
- 6,7-dihydro-5-oxo-LTB4 + H+ + NADPH -> 6,7-dihydro-LTB4 + NADP+ in the peroxisome. MAR01156_EXP_23 (EC 1.14.14.1), encoded by CYP4F8.
- 6,7-dihydro-LTB4 + NADP+ -> 6,7-dihydro-5-oxo-LTB4 + H+ + NADPH in the peroxisome. (reversible) (EC 1.14.14.1), encoded by CYP4F8.
- 6,7-dihydro-5-oxo-LTB4 + H+ + NADPH -> 6,7-dihydro-LTB4 + NADP+ in the peroxisome. MAR01156_EXP_24 (EC 1.14.14.1), encoded by CYP2B6.
- 6,7-dihydro-LTB4 + NADP+ -> 6,7-dihydro-5-oxo-LTB4 + H+ + NADPH in the peroxisome. (reversible) (EC 1.14.14.1), encoded by CYP2B6.
- 6,7-dihydro-5-oxo-LTB4 + H+ + NADPH -> 6,7-dihydro-LTB4 + NADP+ in the peroxisome. MAR01156_EXP_25 (EC 1.14.14.1), encoded by CYP2F1.
- 6,7-dihydro-LTB4 + NADP+ -> 6,7-dihydro-5-oxo-LTB4 + H+ + NADPH in the peroxisome. (reversible) (EC 1.14.14.1), encoded by CYP2F1.
- 6,7-dihydro-5-oxo-LTB4 + H+ + NADPH -> 6,7-dihydro-LTB4 + NADP+ in the peroxisome. MAR01156_EXP_26 (EC 1.14.14.1), encoded by CYP2A13.
- 6,7-dihydro-LTB4 + NADP+ -> 6,7-dihydro-5-oxo-LTB4 + H+ + NADPH in the peroxisome. (reversible) (EC 1.14.14.1), encoded by CYP2A13.
- 6,7-dihydro-5-oxo-LTB4 + H+ + NADPH -> 6,7-dihydro-LTB4 + NADP+ in the peroxisome. MAR01156_EXP_27 (EC 1.14.14.1), encoded by CYP2A7.
- 6,7-dihydro-LTB4 + NADP+ -> 6,7-dihydro-5-oxo-LTB4 + H+ + NADPH in the peroxisome. (reversible) (EC 1.14.14.1), encoded by CYP2A7.
- 6,7-dihydro-5-oxo-LTB4 + H+ + NADPH -> 6,7-dihydro-LTB4 + NADP+ in the peroxisome. MAR01156_EXP_28 (EC 1.14.14.1), encoded by CYP2A6.
- 6,7-dihydro-LTB4 + NADP+ -> 6,7-dihydro-5-oxo-LTB4 + H+ + NADPH in the peroxisome. (reversible) (EC 1.14.14.1), encoded by CYP2A6.
- 6,7-dihydro-5-oxo-LTB4 + H+ + NADPH -> 6,7-dihydro-LTB4 + NADP+ in the peroxisome. MAR01156_EXP_3 (EC 1.14.14.1), encoded by CYP3A5.
- 6,7-dihydro-LTB4 + NADP+ -> 6,7-dihydro-5-oxo-LTB4 + H+ + NADPH in the peroxisome. (reversible) (EC 1.14.14.1), encoded by CYP3A5.
- 6,7-dihydro-5-oxo-LTB4 + H+ + NADPH -> 6,7-dihydro-LTB4 + NADP+ in the peroxisome. MAR01156_EXP_4 (EC 1.14.14.1), encoded by CYP2C18.
- 6,7-dihydro-LTB4 + NADP+ -> 6,7-dihydro-5-oxo-LTB4 + H+ + NADPH in the peroxisome. (reversible) (EC 1.14.14.1), encoded by CYP2C18.
- 6,7-dihydro-5-oxo-LTB4 + H+ + NADPH -> 6,7-dihydro-LTB4 + NADP+ in the peroxisome. MAR01156_EXP_5 (EC 1.14.14.1), encoded by CYP2E1.
- 6,7-dihydro-LTB4 + NADP+ -> 6,7-dihydro-5-oxo-LTB4 + H+ + NADPH in the peroxisome. (reversible) (EC 1.14.14.1), encoded by CYP2E1.
- 6,7-dihydro-5-oxo-LTB4 + H+ + NADPH -> 6,7-dihydro-LTB4 + NADP+ in the peroxisome. MAR01156_EXP_6 (EC 1.14.14.1), encoded by CYP2J2.
- 6,7-dihydro-LTB4 + NADP+ -> 6,7-dihydro-5-oxo-LTB4 + H+ + NADPH in the peroxisome. (reversible) (EC 1.14.14.1), encoded by CYP2J2.
- 6,7-dihydro-5-oxo-LTB4 + H+ + NADPH -> 6,7-dihydro-LTB4 + NADP+ in the peroxisome. MAR01156_EXP_7 (EC 1.14.14.1), encoded by CYP19A1.
- 6,7-dihydro-LTB4 + NADP+ -> 6,7-dihydro-5-oxo-LTB4 + H+ + NADPH in the peroxisome. (reversible) (EC 1.14.14.1), encoded by CYP19A1.
- 6,7-dihydro-5-oxo-LTB4 + H+ + NADPH -> 6,7-dihydro-LTB4 + NADP+ in the peroxisome. MAR01156_EXP_8 (EC 1.14.14.1), encoded by CYP1B1.
- 6,7-dihydro-LTB4 + NADP+ -> 6,7-dihydro-5-oxo-LTB4 + H+ + NADPH in the peroxisome. (reversible) (EC 1.14.14.1), encoded by CYP1B1.
- 6,7-dihydro-5-oxo-LTB4 + H+ + NADPH -> 6,7-dihydro-LTB4 + NADP+ in the peroxisome. MAR01156_EXP_9 (EC 1.14.14.1), encoded by CYP2C9.
- 6,7-dihydro-LTB4 + NADP+ -> 6,7-dihydro-5-oxo-LTB4 + H+ + NADPH in the peroxisome. (reversible) (EC 1.14.14.1), encoded by CYP2C9.
- 6,7-dihydro-5-oxo-LTB4 + ATP + CoA -> 5-oxo-12(R)-hydroxy-eicosa-(8E,10E,14Z)-trienoyl-CoA + AMP + PPi in the peroxisome. (reversible) (EC 6.2.1.3), encoded by ACSL4.
- 5-oxo-12(R)-hydroxy-eicosa-(8E,10E,14Z)-trienoyl-CoA + AMP + PPi -> 6,7-dihydro-5-oxo-LTB4 + ATP + CoA in the peroxisome. MAR01160_EXP_1 (EC 6.2.1.3), encoded by ACSL4.
- 6,7-dihydro-5-oxo-LTB4 + ATP + CoA -> 5-oxo-12(R)-hydroxy-eicosa-(8E,10E,14Z)-trienoyl-CoA + AMP + PPi in the peroxisome. (reversible) (EC 6.2.1.3), encoded by ACSBG1.
- 5-oxo-12(R)-hydroxy-eicosa-(8E,10E,14Z)-trienoyl-CoA + AMP + PPi -> 6,7-dihydro-5-oxo-LTB4 + ATP + CoA in the peroxisome. MAR01160_EXP_2 (EC 6.2.1.3), encoded by ACSBG1.
- 6,7-dihydro-5-oxo-LTB4 + ATP + CoA -> 5-oxo-12(R)-hydroxy-eicosa-(8E,10E,14Z)-trienoyl-CoA + AMP + PPi in the peroxisome. (reversible) (EC 6.2.1.3), encoded by ACSL3.
- 5-oxo-12(R)-hydroxy-eicosa-(8E,10E,14Z)-trienoyl-CoA + AMP + PPi -> 6,7-dihydro-5-oxo-LTB4 + ATP + CoA in the peroxisome. MAR01160_EXP_3 (EC 6.2.1.3), encoded by ACSL3.
- 6,7-dihydro-5-oxo-LTB4 + ATP + CoA -> 5-oxo-12(R)-hydroxy-eicosa-(8E,10E,14Z)-trienoyl-CoA + AMP + PPi in the peroxisome. (reversible) (EC 6.2.1.3), encoded by ACSBG2.
- 5-oxo-12(R)-hydroxy-eicosa-(8E,10E,14Z)-trienoyl-CoA + AMP + PPi -> 6,7-dihydro-5-oxo-LTB4 + ATP + CoA in the peroxisome. MAR01160_EXP_4 (EC 6.2.1.3), encoded by ACSBG2.
- 6,7-dihydro-5-oxo-LTB4 + ATP + CoA -> 5-oxo-12(R)-hydroxy-eicosa-(8E,10E,14Z)-trienoyl-CoA + AMP + PPi in the peroxisome. (reversible) (EC 6.2.1.3), encoded by SLC27A2.
- 5-oxo-12(R)-hydroxy-eicosa-(8E,10E,14Z)-trienoyl-CoA + AMP + PPi -> 6,7-dihydro-5-oxo-LTB4 + ATP + CoA in the peroxisome. MAR01160_EXP_5 (EC 6.2.1.3), encoded by SLC27A2.
- 6,7-dihydro-5-oxo-LTB4 + ATP + CoA -> 5-oxo-12(R)-hydroxy-eicosa-(8E,10E,14Z)-trienoyl-CoA + AMP + PPi in the peroxisome. (reversible) (EC 6.2.1.3), encoded by ACSL1.
- 5-oxo-12(R)-hydroxy-eicosa-(8E,10E,14Z)-trienoyl-CoA + AMP + PPi -> 6,7-dihydro-5-oxo-LTB4 + ATP + CoA in the peroxisome. MAR01160_EXP_6 (EC 6.2.1.3), encoded by ACSL1.
- 6,7-dihydro-5-oxo-LTB4 + ATP + CoA -> 5-oxo-12(R)-hydroxy-eicosa-(8E,10E,14Z)-trienoyl-CoA + AMP + PPi in the peroxisome. (reversible) (EC 6.2.1.3), encoded by ACSL6.
- 5-oxo-12(R)-hydroxy-eicosa-(8E,10E,14Z)-trienoyl-CoA + AMP + PPi -> 6,7-dihydro-5-oxo-LTB4 + ATP + CoA in the peroxisome. MAR01160_EXP_7 (EC 6.2.1.3), encoded by ACSL6.
- 6,7-dihydro-5-oxo-LTB4 + ATP + CoA -> 5-oxo-12(R)-hydroxy-eicosa-(8E,10E,14Z)-trienoyl-CoA + AMP + PPi in the peroxisome. (reversible) (EC 6.2.1.3), encoded by ACSL5.
- 5-oxo-12(R)-hydroxy-eicosa-(8E,10E,14Z)-trienoyl-CoA + AMP + PPi -> 6,7-dihydro-5-oxo-LTB4 + ATP + CoA in the peroxisome. MAR01160_EXP_8 (EC 6.2.1.3), encoded by ACSL5.
- 5-oxo-12(R)-hydroxy-eicosa-(8E,10E,14Z)-trienoyl-CoA + O2 -> 5-oxo-12(R)-hydroxy-eicosa-(2E,8E,10E,14Z)-tetraenoyl-CoA + H2O2 in the peroxisome. MAR01162_EXP_1 (EC 1.3.3.6), encoded by ACOX3.
- 5-oxo-12(R)-hydroxy-eicosa-(2E,8E,10E,14Z)-tetraenoyl-CoA + H2O -> 3(S),12(R)-dihydroxy-5-oxo-eicosa-(8E,10E,14Z)-trienoyl-CoA in the peroxisome. MAR01164 (EC 4.2.1.17), encoded by HADHA and EHHADH and ECI1 and ECI2.
- 3(S),12(R)-dihydroxy-5-oxo-eicosa-(8E,10E,14Z)-trienoyl-CoA + NAD+ -> 3,5-dioxo-12(R)-hydroxy-eicosa-(8E,10E,14Z)-trienoyl-CoA + H+ + NADH in the peroxisome. MAR01166 (EC 1.1.1.35, 1.1.1.211), encoded by ACAA1 and EHHADH and HSD17B4.
- 3,5-dioxo-12(R)-hydroxy-eicosa-(8E,10E,14Z)-trienoyl-CoA + CoA -> 3-oxo-10(R)-hydroxy-octadeca-(6E,8E,12Z)-trienoyl-CoA + acetyl-CoA in the peroxisome. MAR01168 (EC 2.3.1.16), encoded by ACAA1 and MYO5B.
- 3-oxo-10(R)-hydroxy-octadeca-(6E,8E,12Z)-trienoyl-CoA + H2O -> 3-oxo-10(R)-hydroxy-octadeca-(6E,8E,12Z)-trienoate + CoA + H+ in the peroxisome. MAR01171_EXP_1 (EC 3.1.2.2), encoded by ACOT7.
- 3-oxo-10(R)-hydroxy-octadeca-(6E,8E,12Z)-trienoyl-CoA + H2O -> 3-oxo-10(R)-hydroxy-octadeca-(6E,8E,12Z)-trienoate + CoA + H+ in the peroxisome. MAR01171_EXP_2 (EC 3.1.2.2), encoded by ACOT2.
- 3-oxo-10(R)-hydroxy-octadeca-(6E,8E,12Z)-trienoyl-CoA + H2O -> 3-oxo-10(R)-hydroxy-octadeca-(6E,8E,12Z)-trienoate + CoA + H+ in the peroxisome. MAR01171_EXP_3 (EC 3.1.2.2), encoded by BAAT.
- 3-oxo-10(R)-hydroxy-octadeca-(6E,8E,12Z)-trienoyl-CoA + H2O -> 3-oxo-10(R)-hydroxy-octadeca-(6E,8E,12Z)-trienoate + CoA + H+ in the peroxisome. MAR01171_EXP_4 (EC 3.1.2.2), encoded by ACOT4.
- 3-oxo-10(R)-hydroxy-octadeca-(6E,8E,12Z)-trienoyl-CoA + H2O -> 3-oxo-10(R)-hydroxy-octadeca-(6E,8E,12Z)-trienoate + CoA + H+ in the peroxisome. MAR01171_EXP_5 (EC 3.1.2.2), encoded by ACOT1.
- 3-oxo-10(R)-hydroxy-octadeca-(6E,8E,12Z)-trienoyl-CoA + H2O -> 3-oxo-10(R)-hydroxy-octadeca-(6E,8E,12Z)-trienoate + CoA + H+ in the peroxisome. MAR01171_EXP_6 (EC 3.1.2.2), encoded by ACOT6.
- 5-oxo-12(R)-hydroxy-eicosa-(8E,10E,14Z)-trienoyl-CoA + O2 -> 5-oxo-12(R)-hydroxy-eicosa-(2E,8E,10E,14Z)-tetraenoyl-CoA + H2O2 in the peroxisome. MAR01162_EXP_2 (EC 1.3.3.6), encoded by ACOX1.
- 5-oxo-12(R)-hydroxy-eicosa-(8E,10E,14Z)-trienoyl-CoA + AMP + PPi -> 6,7-dihydro-5-oxo-12-epi-LTB4 + ATP + CoA in the peroxisome. Long-Chain-Fatty-Acid- Coenzyme A Ligase (reversible) (EC 6.2.1.3), encoded by ACSL4.
- 6,7-dihydro-5-oxo-12-epi-LTB4 + NADP+ -> 5-oxo-(6E)-12-epi-LTB4 + H+ + NADPH in the peroxisome. (reversible) (EC 1.14.14.1), encoded by CYP3A43.
- 5-oxo-(6E)-12-epi-LTB4 + H+ + NADPH -> 6-trans-12-epi-LTB4 + NADP+ in the peroxisome. MAR01192_EXP_1 (EC 1.1.1.184), encoded by DHRS4.
- 6-trans-12-epi-LTB4 + NADP+ -> 5-oxo-(6E)-12-epi-LTB4 + H+ + NADPH in the peroxisome. (reversible) (EC 1.1.1.184), encoded by DHRS4.
- 5-oxo-(6E)-12-epi-LTB4 + H+ + NADPH -> 6-trans-12-epi-LTB4 + NADP+ in the peroxisome. MAR01192_EXP_2 (EC 1.1.1.184), encoded by CBR1.
- 6-trans-12-epi-LTB4 + NADP+ -> 5-oxo-(6E)-12-epi-LTB4 + H+ + NADPH in the peroxisome. (reversible) (EC 1.1.1.184), encoded by CBR1.
- 5-oxo-(6E)-12-epi-LTB4 + H+ + NADPH -> 6-trans-12-epi-LTB4 + NADP+ in the peroxisome. MAR01192_EXP_3 (EC 1.1.1.184), encoded by CBR3.
- 6-trans-12-epi-LTB4 + NADP+ -> 5-oxo-(6E)-12-epi-LTB4 + H+ + NADPH in the peroxisome. (reversible) (EC 1.1.1.184), encoded by CBR3.
- 5-oxo-(6E)-12-epi-LTB4 + H+ + NADPH -> 6,7-dihydro-5-oxo-12-epi-LTB4 + NADP+ in the peroxisome. MAR01196_EXP_1 (EC 1.14.14.1), encoded by CYP3A43.
- 6,7-dihydro-5-oxo-12-epi-LTB4 + NADP+ -> 5-oxo-(6E)-12-epi-LTB4 + H+ + NADPH in the peroxisome. (reversible) (EC 1.14.14.1), encoded by CYP2C8.
- 5-oxo-(6E)-12-epi-LTB4 + H+ + NADPH -> 6,7-dihydro-5-oxo-12-epi-LTB4 + NADP+ in the peroxisome. MAR01196_EXP_10 (EC 1.14.14.1), encoded by CYP2C8.
- 6,7-dihydro-5-oxo-12-epi-LTB4 + NADP+ -> 5-oxo-(6E)-12-epi-LTB4 + H+ + NADPH in the peroxisome. (reversible) (EC 1.14.14.1), encoded by CYP1A1.
- 5-oxo-(6E)-12-epi-LTB4 + H+ + NADPH -> 6,7-dihydro-5-oxo-12-epi-LTB4 + NADP+ in the peroxisome. MAR01196_EXP_11 (EC 1.14.14.1), encoded by CYP1A1.
- 6,7-dihydro-5-oxo-12-epi-LTB4 + NADP+ -> 5-oxo-(6E)-12-epi-LTB4 + H+ + NADPH in the peroxisome. (reversible) (EC 1.14.14.1), encoded by CYP1A2.
- 5-oxo-(6E)-12-epi-LTB4 + H+ + NADPH -> 6,7-dihydro-5-oxo-12-epi-LTB4 + NADP+ in the peroxisome. MAR01196_EXP_12 (EC 1.14.14.1), encoded by CYP1A2.
- 6,7-dihydro-5-oxo-12-epi-LTB4 + NADP+ -> 5-oxo-(6E)-12-epi-LTB4 + H+ + NADPH in the peroxisome. (reversible) (EC 1.14.14.1), encoded by CYP4B1.
- 5-oxo-(6E)-12-epi-LTB4 + H+ + NADPH -> 6,7-dihydro-5-oxo-12-epi-LTB4 + NADP+ in the peroxisome. MAR01196_EXP_13 (EC 1.14.14.1), encoded by CYP4B1.
- 6,7-dihydro-5-oxo-12-epi-LTB4 + NADP+ -> 5-oxo-(6E)-12-epi-LTB4 + H+ + NADPH in the peroxisome. (reversible) (EC 1.14.14.1), encoded by CYP2U1.
- 5-oxo-(6E)-12-epi-LTB4 + H+ + NADPH -> 6,7-dihydro-5-oxo-12-epi-LTB4 + NADP+ in the peroxisome. MAR01196_EXP_14 (EC 1.14.14.1), encoded by CYP2U1.
- 6,7-dihydro-5-oxo-12-epi-LTB4 + NADP+ -> 5-oxo-(6E)-12-epi-LTB4 + H+ + NADPH in the peroxisome. (reversible) (EC 1.14.14.1), encoded by CYP3A4.
- 5-oxo-(6E)-12-epi-LTB4 + H+ + NADPH -> 6,7-dihydro-5-oxo-12-epi-LTB4 + NADP+ in the peroxisome. MAR01196_EXP_15 (EC 1.14.14.1), encoded by CYP3A4.
- 6,7-dihydro-5-oxo-12-epi-LTB4 + NADP+ -> 5-oxo-(6E)-12-epi-LTB4 + H+ + NADPH in the peroxisome. (reversible) (EC 1.14.14.1), encoded by CYP3A7.
- 5-oxo-(6E)-12-epi-LTB4 + H+ + NADPH -> 6,7-dihydro-5-oxo-12-epi-LTB4 + NADP+ in the peroxisome. MAR01196_EXP_16 (EC 1.14.14.1), encoded by CYP3A7.
- 6,7-dihydro-5-oxo-12-epi-LTB4 + NADP+ -> 5-oxo-(6E)-12-epi-LTB4 + H+ + NADPH in the peroxisome. (reversible) (EC 1.14.14.1), encoded by CYP2C19.
- 5-oxo-(6E)-12-epi-LTB4 + H+ + NADPH -> 6,7-dihydro-5-oxo-12-epi-LTB4 + NADP+ in the peroxisome. MAR01196_EXP_17 (EC 1.14.14.1), encoded by CYP2C19.
- 6,7-dihydro-5-oxo-12-epi-LTB4 + NADP+ -> 5-oxo-(6E)-12-epi-LTB4 + H+ + NADPH in the peroxisome. (reversible) (EC 1.14.14.1), encoded by CYP2S1.
- 5-oxo-(6E)-12-epi-LTB4 + H+ + NADPH -> 6,7-dihydro-5-oxo-12-epi-LTB4 + NADP+ in the peroxisome. MAR01196_EXP_18 (EC 1.14.14.1), encoded by CYP2S1.
- 6,7-dihydro-5-oxo-12-epi-LTB4 + NADP+ -> 5-oxo-(6E)-12-epi-LTB4 + H+ + NADPH in the peroxisome. (reversible) (EC 1.14.14.1), encoded by CYP4F11.
- 5-oxo-(6E)-12-epi-LTB4 + H+ + NADPH -> 6,7-dihydro-5-oxo-12-epi-LTB4 + NADP+ in the peroxisome. MAR01196_EXP_19 (EC 1.14.14.1), encoded by CYP4F11.
- 6,7-dihydro-5-oxo-12-epi-LTB4 + NADP+ -> 5-oxo-(6E)-12-epi-LTB4 + H+ + NADPH in the peroxisome. (reversible) (EC 1.14.14.1), encoded by CYP2D6.
- 5-oxo-(6E)-12-epi-LTB4 + H+ + NADPH -> 6,7-dihydro-5-oxo-12-epi-LTB4 + NADP+ in the peroxisome. MAR01196_EXP_2 (EC 1.14.14.1), encoded by CYP2D6.
- 6,7-dihydro-5-oxo-12-epi-LTB4 + NADP+ -> 5-oxo-(6E)-12-epi-LTB4 + H+ + NADPH in the peroxisome. (reversible) (EC 1.14.14.1), encoded by CYP4Z1.
- 5-oxo-(6E)-12-epi-LTB4 + H+ + NADPH -> 6,7-dihydro-5-oxo-12-epi-LTB4 + NADP+ in the peroxisome. MAR01196_EXP_20 (EC 1.14.14.1), encoded by CYP4Z1.
- 6,7-dihydro-5-oxo-12-epi-LTB4 + NADP+ -> 5-oxo-(6E)-12-epi-LTB4 + H+ + NADPH in the peroxisome. (reversible) (EC 1.14.14.1), encoded by CYP4F12.
- 5-oxo-(6E)-12-epi-LTB4 + H+ + NADPH -> 6,7-dihydro-5-oxo-12-epi-LTB4 + NADP+ in the peroxisome. MAR01196_EXP_21 (EC 1.14.14.1), encoded by CYP4F12.
- 6,7-dihydro-5-oxo-12-epi-LTB4 + NADP+ -> 5-oxo-(6E)-12-epi-LTB4 + H+ + NADPH in the peroxisome. (reversible) (EC 1.14.14.1), encoded by CYP4X1.
- 5-oxo-(6E)-12-epi-LTB4 + H+ + NADPH -> 6,7-dihydro-5-oxo-12-epi-LTB4 + NADP+ in the peroxisome. MAR01196_EXP_22 (EC 1.14.14.1), encoded by CYP4X1.
- 6,7-dihydro-5-oxo-12-epi-LTB4 + NADP+ -> 5-oxo-(6E)-12-epi-LTB4 + H+ + NADPH in the peroxisome. (reversible) (EC 1.14.14.1), encoded by CYP4F8.
- 5-oxo-(6E)-12-epi-LTB4 + H+ + NADPH -> 6,7-dihydro-5-oxo-12-epi-LTB4 + NADP+ in the peroxisome. MAR01196_EXP_23 (EC 1.14.14.1), encoded by CYP4F8.
- 6,7-dihydro-5-oxo-12-epi-LTB4 + NADP+ -> 5-oxo-(6E)-12-epi-LTB4 + H+ + NADPH in the peroxisome. (reversible) (EC 1.14.14.1), encoded by CYP2B6.
- 5-oxo-(6E)-12-epi-LTB4 + H+ + NADPH -> 6,7-dihydro-5-oxo-12-epi-LTB4 + NADP+ in the peroxisome. MAR01196_EXP_24 (EC 1.14.14.1), encoded by CYP2B6.
- 6,7-dihydro-5-oxo-12-epi-LTB4 + NADP+ -> 5-oxo-(6E)-12-epi-LTB4 + H+ + NADPH in the peroxisome. (reversible) (EC 1.14.14.1), encoded by CYP2F1.
- 5-oxo-(6E)-12-epi-LTB4 + H+ + NADPH -> 6,7-dihydro-5-oxo-12-epi-LTB4 + NADP+ in the peroxisome. MAR01196_EXP_25 (EC 1.14.14.1), encoded by CYP2F1.
- 6,7-dihydro-5-oxo-12-epi-LTB4 + NADP+ -> 5-oxo-(6E)-12-epi-LTB4 + H+ + NADPH in the peroxisome. (reversible) (EC 1.14.14.1), encoded by CYP2A13.
- 5-oxo-(6E)-12-epi-LTB4 + H+ + NADPH -> 6,7-dihydro-5-oxo-12-epi-LTB4 + NADP+ in the peroxisome. MAR01196_EXP_26 (EC 1.14.14.1), encoded by CYP2A13.
- 6,7-dihydro-5-oxo-12-epi-LTB4 + NADP+ -> 5-oxo-(6E)-12-epi-LTB4 + H+ + NADPH in the peroxisome. (reversible) (EC 1.14.14.1), encoded by CYP2A7.
- 5-oxo-(6E)-12-epi-LTB4 + H+ + NADPH -> 6,7-dihydro-5-oxo-12-epi-LTB4 + NADP+ in the peroxisome. MAR01196_EXP_27 (EC 1.14.14.1), encoded by CYP2A7.
- 6,7-dihydro-5-oxo-12-epi-LTB4 + NADP+ -> 5-oxo-(6E)-12-epi-LTB4 + H+ + NADPH in the peroxisome. (reversible) (EC 1.14.14.1), encoded by CYP2A6.
- 5-oxo-(6E)-12-epi-LTB4 + H+ + NADPH -> 6,7-dihydro-5-oxo-12-epi-LTB4 + NADP+ in the peroxisome. MAR01196_EXP_28 (EC 1.14.14.1), encoded by CYP2A6.
- 6,7-dihydro-5-oxo-12-epi-LTB4 + NADP+ -> 5-oxo-(6E)-12-epi-LTB4 + H+ + NADPH in the peroxisome. (reversible) (EC 1.14.14.1), encoded by CYP3A5.
- 5-oxo-(6E)-12-epi-LTB4 + H+ + NADPH -> 6,7-dihydro-5-oxo-12-epi-LTB4 + NADP+ in the peroxisome. MAR01196_EXP_3 (EC 1.14.14.1), encoded by CYP3A5.
- 6,7-dihydro-5-oxo-12-epi-LTB4 + NADP+ -> 5-oxo-(6E)-12-epi-LTB4 + H+ + NADPH in the peroxisome. (reversible) (EC 1.14.14.1), encoded by CYP2C18.
- 5-oxo-(6E)-12-epi-LTB4 + H+ + NADPH -> 6,7-dihydro-5-oxo-12-epi-LTB4 + NADP+ in the peroxisome. MAR01196_EXP_4 (EC 1.14.14.1), encoded by CYP2C18.
- 6,7-dihydro-5-oxo-12-epi-LTB4 + NADP+ -> 5-oxo-(6E)-12-epi-LTB4 + H+ + NADPH in the peroxisome. (reversible) (EC 1.14.14.1), encoded by CYP2E1.
- 5-oxo-(6E)-12-epi-LTB4 + H+ + NADPH -> 6,7-dihydro-5-oxo-12-epi-LTB4 + NADP+ in the peroxisome. MAR01196_EXP_5 (EC 1.14.14.1), encoded by CYP2E1.
- 6,7-dihydro-5-oxo-12-epi-LTB4 + NADP+ -> 5-oxo-(6E)-12-epi-LTB4 + H+ + NADPH in the peroxisome. (reversible) (EC 1.14.14.1), encoded by CYP2J2.
- 5-oxo-(6E)-12-epi-LTB4 + H+ + NADPH -> 6,7-dihydro-5-oxo-12-epi-LTB4 + NADP+ in the peroxisome. MAR01196_EXP_6 (EC 1.14.14.1), encoded by CYP2J2.
- 6,7-dihydro-5-oxo-12-epi-LTB4 + NADP+ -> 5-oxo-(6E)-12-epi-LTB4 + H+ + NADPH in the peroxisome. (reversible) (EC 1.14.14.1), encoded by CYP19A1.
- 5-oxo-(6E)-12-epi-LTB4 + H+ + NADPH -> 6,7-dihydro-5-oxo-12-epi-LTB4 + NADP+ in the peroxisome. MAR01196_EXP_7 (EC 1.14.14.1), encoded by CYP19A1.
- 6,7-dihydro-5-oxo-12-epi-LTB4 + NADP+ -> 5-oxo-(6E)-12-epi-LTB4 + H+ + NADPH in the peroxisome. (reversible) (EC 1.14.14.1), encoded by CYP1B1.
- 5-oxo-(6E)-12-epi-LTB4 + H+ + NADPH -> 6,7-dihydro-5-oxo-12-epi-LTB4 + NADP+ in the peroxisome. MAR01196_EXP_8 (EC 1.14.14.1), encoded by CYP1B1.
- 6,7-dihydro-5-oxo-12-epi-LTB4 + NADP+ -> 5-oxo-(6E)-12-epi-LTB4 + H+ + NADPH in the peroxisome. (reversible) (EC 1.14.14.1), encoded by CYP2C9.
- 5-oxo-(6E)-12-epi-LTB4 + H+ + NADPH -> 6,7-dihydro-5-oxo-12-epi-LTB4 + NADP+ in the peroxisome. MAR01196_EXP_9 (EC 1.14.14.1), encoded by CYP2C9.
- 6,7-dihydro-5-oxo-12-epi-LTB4 + H+ + NADPH -> 6,7-dihydro-12-epi-LTB4 + NADP+ in the peroxisome. (reversible), no gene assigned.
- 6,7-dihydro-12-epi-LTB4 + NADP+ -> 6,7-dihydro-5-oxo-12-epi-LTB4 + H+ + NADPH in the peroxisome. MAR01199, no gene assigned.
- 6,7-dihydro-5-oxo-12-epi-LTB4 + ATP + CoA -> 5-oxo-12(S)-hydroxy-eicosa-(8E,10E,14Z)-trienoyl-CoA + AMP + PPi in the peroxisome. (reversible) (EC 6.2.1.3), encoded by ACSL4.
- 5-oxo-12(S)-hydroxy-eicosa-(8E,10E,14Z)-trienoyl-CoA + AMP + PPi -> 6,7-dihydro-5-oxo-12-epi-LTB4 + ATP + CoA in the peroxisome. MAR01203_EXP_1 (EC 6.2.1.3), encoded by ACSL4.
- 6,7-dihydro-5-oxo-12-epi-LTB4 + ATP + CoA -> 5-oxo-12(S)-hydroxy-eicosa-(8E,10E,14Z)-trienoyl-CoA + AMP + PPi in the peroxisome. (reversible) (EC 6.2.1.3), encoded by ACSBG1.
- 5-oxo-12(S)-hydroxy-eicosa-(8E,10E,14Z)-trienoyl-CoA + AMP + PPi -> 6,7-dihydro-5-oxo-12-epi-LTB4 + ATP + CoA in the peroxisome. MAR01203_EXP_2 (EC 6.2.1.3), encoded by ACSBG1.
- 6,7-dihydro-5-oxo-12-epi-LTB4 + ATP + CoA -> 5-oxo-12(S)-hydroxy-eicosa-(8E,10E,14Z)-trienoyl-CoA + AMP + PPi in the peroxisome. (reversible) (EC 6.2.1.3), encoded by ACSL3.
- 5-oxo-12(S)-hydroxy-eicosa-(8E,10E,14Z)-trienoyl-CoA + AMP + PPi -> 6,7-dihydro-5-oxo-12-epi-LTB4 + ATP + CoA in the peroxisome. MAR01203_EXP_3 (EC 6.2.1.3), encoded by ACSL3.
- 6,7-dihydro-5-oxo-12-epi-LTB4 + ATP + CoA -> 5-oxo-12(S)-hydroxy-eicosa-(8E,10E,14Z)-trienoyl-CoA + AMP + PPi in the peroxisome. (reversible) (EC 6.2.1.3), encoded by ACSBG2.
- 5-oxo-12(S)-hydroxy-eicosa-(8E,10E,14Z)-trienoyl-CoA + AMP + PPi -> 6,7-dihydro-5-oxo-12-epi-LTB4 + ATP + CoA in the peroxisome. MAR01203_EXP_4 (EC 6.2.1.3), encoded by ACSBG2.
- 6,7-dihydro-5-oxo-12-epi-LTB4 + ATP + CoA -> 5-oxo-12(S)-hydroxy-eicosa-(8E,10E,14Z)-trienoyl-CoA + AMP + PPi in the peroxisome. (reversible) (EC 6.2.1.3), encoded by SLC27A2.
- 5-oxo-12(S)-hydroxy-eicosa-(8E,10E,14Z)-trienoyl-CoA + AMP + PPi -> 6,7-dihydro-5-oxo-12-epi-LTB4 + ATP + CoA in the peroxisome. MAR01203_EXP_5 (EC 6.2.1.3), encoded by SLC27A2.
- 6,7-dihydro-5-oxo-12-epi-LTB4 + ATP + CoA -> 5-oxo-12(S)-hydroxy-eicosa-(8E,10E,14Z)-trienoyl-CoA + AMP + PPi in the peroxisome. (reversible) (EC 6.2.1.3), encoded by ACSL1.
- 5-oxo-12(S)-hydroxy-eicosa-(8E,10E,14Z)-trienoyl-CoA + AMP + PPi -> 6,7-dihydro-5-oxo-12-epi-LTB4 + ATP + CoA in the peroxisome. MAR01203_EXP_6 (EC 6.2.1.3), encoded by ACSL1.
- 6,7-dihydro-5-oxo-12-epi-LTB4 + ATP + CoA -> 5-oxo-12(S)-hydroxy-eicosa-(8E,10E,14Z)-trienoyl-CoA + AMP + PPi in the peroxisome. (reversible) (EC 6.2.1.3), encoded by ACSL6.
- 5-oxo-12(S)-hydroxy-eicosa-(8E,10E,14Z)-trienoyl-CoA + AMP + PPi -> 6,7-dihydro-5-oxo-12-epi-LTB4 + ATP + CoA in the peroxisome. MAR01203_EXP_7 (EC 6.2.1.3), encoded by ACSL6.
- 6,7-dihydro-5-oxo-12-epi-LTB4 + ATP + CoA -> 5-oxo-12(S)-hydroxy-eicosa-(8E,10E,14Z)-trienoyl-CoA + AMP + PPi in the peroxisome. (reversible) (EC 6.2.1.3), encoded by ACSL5.
- 5-oxo-12(S)-hydroxy-eicosa-(8E,10E,14Z)-trienoyl-CoA + AMP + PPi -> 6,7-dihydro-5-oxo-12-epi-LTB4 + ATP + CoA in the peroxisome. MAR01203_EXP_8 (EC 6.2.1.3), encoded by ACSL5.
- 6,7-dihydro-5-oxo-12-epi-LTB4 + ATP + CoA -> 5-oxo-12(R)-hydroxy-eicosa-(8E,10E,14Z)-trienoyl-CoA + AMP + PPi in the peroxisome. Long-Chain-Fatty-Acid- Coenzyme A Ligase (EC 6.2.1.3), encoded by ACSL4.
- 5-oxo-12(R)-hydroxy-eicosa-(8E,10E,14Z)-trienoyl-CoA + AMP + PPi -> 6,7-dihydro-5-oxo-12-epi-LTB4 + ATP + CoA in the peroxisome. Long-Chain-Fatty-Acid- Coenzyme A Ligase (reversible) (EC 6.2.1.3), encoded by ACSL3.
- 6,7-dihydro-5-oxo-12-epi-LTB4 + ATP + CoA -> 5-oxo-12(R)-hydroxy-eicosa-(8E,10E,14Z)-trienoyl-CoA + AMP + PPi in the peroxisome. Long-Chain-Fatty-Acid- Coenzyme A Ligase (EC 6.2.1.3), encoded by ACSL3.
- 5-oxo-12(R)-hydroxy-eicosa-(8E,10E,14Z)-trienoyl-CoA + AMP + PPi -> 6,7-dihydro-5-oxo-12-epi-LTB4 + ATP + CoA in the peroxisome. Long-Chain-Fatty-Acid- Coenzyme A Ligase (reversible) (EC 6.2.1.3), encoded by SLC27A2.
- 6,7-dihydro-5-oxo-12-epi-LTB4 + ATP + CoA -> 5-oxo-12(R)-hydroxy-eicosa-(8E,10E,14Z)-trienoyl-CoA + AMP + PPi in the peroxisome. Long-Chain-Fatty-Acid- Coenzyme A Ligase (EC 6.2.1.3), encoded by SLC27A2.
- 5-oxo-12(R)-hydroxy-eicosa-(8E,10E,14Z)-trienoyl-CoA + AMP + PPi -> 6,7-dihydro-5-oxo-12-epi-LTB4 + ATP + CoA in the peroxisome. Long-Chain-Fatty-Acid- Coenzyme A Ligase (reversible) (EC 6.2.1.3), encoded by ACSL1.
- 6,7-dihydro-5-oxo-12-epi-LTB4 + ATP + CoA -> 5-oxo-12(R)-hydroxy-eicosa-(8E,10E,14Z)-trienoyl-CoA + AMP + PPi in the peroxisome. Long-Chain-Fatty-Acid- Coenzyme A Ligase (EC 6.2.1.3), encoded by ACSL1.
- 5-oxo-12(R)-hydroxy-eicosa-(8E,10E,14Z)-trienoyl-CoA + AMP + PPi -> 6,7-dihydro-5-oxo-12-epi-LTB4 + ATP + CoA in the peroxisome. Long-Chain-Fatty-Acid- Coenzyme A Ligase (reversible) (EC 6.2.1.3), encoded by ACSL6.
- 6,7-dihydro-5-oxo-12-epi-LTB4 + ATP + CoA -> 5-oxo-12(R)-hydroxy-eicosa-(8E,10E,14Z)-trienoyl-CoA + AMP + PPi in the peroxisome. Long-Chain-Fatty-Acid- Coenzyme A Ligase (EC 6.2.1.3), encoded by ACSL6.
- 5-oxo-12(R)-hydroxy-eicosa-(8E,10E,14Z)-trienoyl-CoA + AMP + PPi -> 6,7-dihydro-5-oxo-12-epi-LTB4 + ATP + CoA in the peroxisome. Long-Chain-Fatty-Acid- Coenzyme A Ligase (reversible) (EC 6.2.1.3), encoded by ACSL5.
- 6,7-dihydro-5-oxo-12-epi-LTB4 + ATP + CoA -> 5-oxo-12(R)-hydroxy-eicosa-(8E,10E,14Z)-trienoyl-CoA + AMP + PPi in the peroxisome. Long-Chain-Fatty-Acid- Coenzyme A Ligase (EC 6.2.1.3), encoded by ACSL5.
- 5-oxo-12(S)-hydroxy-eicosa-(8E,10E,14Z)-trienoyl-CoA + O2 -> 5-oxo-12(S)-hydroxy-eicosa-(2E,8E,10E,14Z)-tetraenoyl-CoA + H2O2 in the peroxisome. MAR01205_EXP_1 (EC 1.3.3.6), encoded by ACOX3.
- 5-oxo-12(S)-hydroxy-eicosa-(2E,8E,10E,14Z)-tetraenoyl-CoA + H2O -> 3(S),12(S)-dihydroxy-5-oxo-eicosa-(8E,10E,14Z)-trienoyl-CoA in the peroxisome. MAR01207 (EC 4.2.1.17), encoded by HADHA and EHHADH and ECI1 and ECI2.
- 3(S),12(S)-dihydroxy-5-oxo-eicosa-(8E,10E,14Z)-trienoyl-CoA + NAD+ -> 3,5-dioxo-12(S)-hydroxy-eicosa-(8E,10E,14Z)-trienoyl-CoA + H+ + NADH in the peroxisome. MAR01209 (EC 1.1.1.35, 1.1.1.211), encoded by ACAA1 and EHHADH and HSD17B4.
- 3,5-dioxo-12(S)-hydroxy-eicosa-(8E,10E,14Z)-trienoyl-CoA + CoA -> 3-oxo-10(S)-hydroxy-octadeca-(6E,8E,12Z)-trienoyl-CoA + acetyl-CoA in the peroxisome. MAR01211 (EC 2.3.1.16), encoded by ACAA1 and MYO5B.
- 3-oxo-10(S)-hydroxy-octadeca-(6E,8E,12Z)-trienoyl-CoA + H2O -> 3-oxo-10(S)-hydroxy-octadeca-(6E,8E,12Z)-trienoate + CoA + H+ in the peroxisome. MAR01213_EXP_1 (EC 3.1.2.2), encoded by ACOT7.
- 3-oxo-10(S)-hydroxy-octadeca-(6E,8E,12Z)-trienoyl-CoA + H2O -> 3-oxo-10(S)-hydroxy-octadeca-(6E,8E,12Z)-trienoate + CoA + H+ in the peroxisome. MAR01213_EXP_2 (EC 3.1.2.2), encoded by ACOT2.
- 3-oxo-10(S)-hydroxy-octadeca-(6E,8E,12Z)-trienoyl-CoA + H2O -> 3-oxo-10(S)-hydroxy-octadeca-(6E,8E,12Z)-trienoate + CoA + H+ in the peroxisome. MAR01213_EXP_3 (EC 3.1.2.2), encoded by BAAT.
- 3-oxo-10(S)-hydroxy-octadeca-(6E,8E,12Z)-trienoyl-CoA + H2O -> 3-oxo-10(S)-hydroxy-octadeca-(6E,8E,12Z)-trienoate + CoA + H+ in the peroxisome. MAR01213_EXP_4 (EC 3.1.2.2), encoded by ACOT4.
- 3-oxo-10(S)-hydroxy-octadeca-(6E,8E,12Z)-trienoyl-CoA + H2O -> 3-oxo-10(S)-hydroxy-octadeca-(6E,8E,12Z)-trienoate + CoA + H+ in the peroxisome. MAR01213_EXP_5 (EC 3.1.2.2), encoded by ACOT1.
- 3-oxo-10(S)-hydroxy-octadeca-(6E,8E,12Z)-trienoyl-CoA + H2O -> 3-oxo-10(S)-hydroxy-octadeca-(6E,8E,12Z)-trienoate + CoA + H+ in the peroxisome. MAR01213_EXP_6 (EC 3.1.2.2), encoded by ACOT6.
- 5-oxo-12(S)-hydroxy-eicosa-(8E,10E,14Z)-trienoyl-CoA + O2 -> 5-oxo-12(S)-hydroxy-eicosa-(2E,8E,10E,14Z)-tetraenoyl-CoA + H2O2 in the peroxisome. MAR01205_EXP_2 (EC 1.3.3.6), encoded by ACOX1.
- 5-oxo-6-trans-LTB4 + H+ + NADPH -> 6,7-dihydro-5-oxo-LTB4 + NADP+ in the endoplasmic reticulum. MAR01151_EXP_1, encoded by CYP3A43.
- 6,7-dihydro-5-oxo-LTB4 + NADP+ -> 5-oxo-6-trans-LTB4 + H+ + NADPH in the endoplasmic reticulum. (reversible), encoded by CYP3A43.
- 5-oxo-6-trans-LTB4 + H+ + NADPH -> 6,7-dihydro-5-oxo-LTB4 + NADP+ in the endoplasmic reticulum. MAR01151_EXP_10, encoded by CYP2C8.
- 6,7-dihydro-5-oxo-LTB4 + NADP+ -> 5-oxo-6-trans-LTB4 + H+ + NADPH in the endoplasmic reticulum. (reversible), encoded by CYP2C8.
- 5-oxo-6-trans-LTB4 + H+ + NADPH -> 6,7-dihydro-5-oxo-LTB4 + NADP+ in the endoplasmic reticulum. MAR01151_EXP_11, encoded by CYP1A1.
- 6,7-dihydro-5-oxo-LTB4 + NADP+ -> 5-oxo-6-trans-LTB4 + H+ + NADPH in the endoplasmic reticulum. (reversible), encoded by CYP1A1.
- 5-oxo-6-trans-LTB4 + H+ + NADPH -> 6,7-dihydro-5-oxo-LTB4 + NADP+ in the endoplasmic reticulum. MAR01151_EXP_12, encoded by CYP1A2.
- 6,7-dihydro-5-oxo-LTB4 + NADP+ -> 5-oxo-6-trans-LTB4 + H+ + NADPH in the endoplasmic reticulum. (reversible), encoded by CYP1A2.
- 5-oxo-6-trans-LTB4 + H+ + NADPH -> 6,7-dihydro-5-oxo-LTB4 + NADP+ in the endoplasmic reticulum. MAR01151_EXP_13, encoded by CYP4B1.
- 6,7-dihydro-5-oxo-LTB4 + NADP+ -> 5-oxo-6-trans-LTB4 + H+ + NADPH in the endoplasmic reticulum. (reversible), encoded by CYP4B1.